One subsystem of Model Exported from COBRA Toolbox (emilpaulitz/PCM), a genome-scale metabolic model of an organism or community that the file does not name: 21 reactions and 15 genes.

1. L-alanine:tRNA(Ala) ligase (AMP-forming), EC 6.1.1.7
   Adenosine 5-triphosphate + L-Alanine + tRNA(Ala) -> Diphosphate, Pyrophosphate + Adenosine 5-monophosphate + L-Alanyl-tRNA  (chloroplast)
   Genes: At5g22800
   KEGG R03038; MetaNetX MNXR147980
   Note: Imported from aragem model, gpr from Uniprot

2. L-Cysteine:tRNA(Cys) ligase (AMP-forming), EC 6.1.1.16
   Adenosine 5-triphosphate + Cysteine + tRNA(Cys) <-> Diphosphate, Pyrophosphate + Adenosine 5-monophosphate + L-Cysteinyl-tRNA(Cys)  (chloroplast)
   Genes: At2g31170
   KEGG R03650; MetaNetX MNXR153295

3. L-Methionine:tRNAMet ligase (AMP-forming), EC 6.1.1.10
   Adenosine 5-triphosphate + L-Methionine + tRNA(Met) <-> Diphosphate, Pyrophosphate + Adenosine 5-monophosphate + L-Methionyl-tRNA  (chloroplast)
   Genes: At3g55400
   KEGG R03659; MetaNetX MNXR145598

4. L-Isoleucine:tRNA(Ile) ligase (AMP-forming), EC 6.1.1.5
   Adenosine 5-triphosphate + L-Isoleucine + tRNA(Ile) <-> Diphosphate, Pyrophosphate + Adenosine 5-monophosphate + L-Isoleucyl-tRNA(Ile)  (chloroplast)
   Genes: At5g49030
   KEGG R03656; MetaNetX MNXR145293

5. L-Valine:tRNAVal ligase (AMP-forming), EC 6.1.1.9
   Adenosine 5-triphosphate + L-Valine + tRNA(Val) <-> Diphosphate, Pyrophosphate + Adenosine 5-monophosphate + L-Valyl-tRNA(Val)  (chloroplast)
   Genes: At5g16715
   KEGG R03665; MetaNetX MNXR146737

6. L-Tryptophan -tRNA(Trp) ligase (AMP-forming), EC 6.1.1.2
   Adenosine 5-triphosphate + L-Tryptophan + tRNA(Trp) <-> Diphosphate, Pyrophosphate + Adenosine 5-monophosphate + L-Tryptophanyl-tRNA(Trp)  (chloroplast)
   Genes: At2g25840
   KEGG R03664; MetaNetX MNXR146602

7. L-glutamine:tRNA(Gln) ligase (AMP-forming), EC 6.1.1.18
   Adenosine 5-triphosphate + Glutamine + tRNA(Gln) <-> Diphosphate, Pyrophosphate + Adenosine 5-monophosphate + Glutaminyl-tRNA  (chloroplast)
   KEGG R03652; MetaNetX MNXR145061

8. L-histidine:tRNA(His) ligase (AMP-forming), EC 6.1.1.21
   Adenosine 5-triphosphate + L-Histidine + tRNA(His) <-> Diphosphate, Pyrophosphate + Adenosine 5-monophosphate + L-Histidyl-tRNA(His)  (chloroplast)
   KEGG R03655; MetaNetX MNXR145211

9. L-leucine:tRNA(Leu) ligase (AMP-forming), EC 6.1.1.4
   Adenosine 5-triphosphate + L-Leucine + tRNA(Leu) <-> Diphosphate, Pyrophosphate + Adenosine 5-monophosphate + L-Leucyl-tRNA  (chloroplast)
   KEGG R03657; MetaNetX MNXR145430

10. L-phenylalanine:tRNA(Ala) ligase (AMP-forming), EC 6.1.1.20
   Adenosine 5-triphosphate + Phenylalanine + tRNA(Phe) <-> Diphosphate, Pyrophosphate + Adenosine 5-monophosphate + L-Phenylalanyl-tRNA(Phe)  (chloroplast)
   KEGG R03660; MetaNetX MNXR145999

11. L-threonine:tRNA(Thr) ligase (AMP-forming), EC 6.1.1.3
   Adenosine 5-triphosphate + L-Threonine + tRNA(Thr) <-> Diphosphate, Pyrophosphate + Adenosine 5-monophosphate + L-Threonyl-tRNA(Thr)  (chloroplast)
   KEGG R03663; MetaNetX MNXR146546

12. L-arginine:tRNA(Arg) ligase (AMP-forming), EC 6.1.1.19
   Adenosine 5-triphosphate + L-Arginine + tRNA(Arg) -> Diphosphate, Pyrophosphate + Adenosine 5-monophosphate + L-Arginyl-tRNA(Arg)  (chloroplast)
   Genes: At4g26300
   KEGG R03646; MetaNetX MNXR153018
   Note: Imported from aragem model, gpr from Uniprot

13. glycine:tRNA(Gly) ligase (AMP-forming), EC 6.1.1.14
   Adenosine 5-triphosphate + Glycine + tRNA(Gly) -> Diphosphate, Pyrophosphate + Adenosine 5-monophosphate + Glycyl-tRNA(Gly)  (chloroplast)
   Genes: At3g48110
   KEGG R03654; MetaNetX MNXR145097
   Note: Imported from aragem model, gpr from Uniprot

14. L-serine:tRNA(Ser) ligase (AMP-forming), EC 6.1.1.11
   Adenosine 5-triphosphate + Serine + tRNA(Ser) -> Diphosphate, Pyrophosphate + Adenosine 5-monophosphate + L-Seryl-tRNA(Ser)  (chloroplast)
   Genes: At1g11870
   KEGG R03662; MetaNetX MNXR146417
   Note: Imported from aragem model, gpr from Uniprot

15. L-lysine:tRNALys ligase (AMP-forming), EC 6.1.1.6
   Adenosine 5-triphosphate + Lysine + tRNA(Lys) -> Diphosphate, Pyrophosphate + Adenosine 5-monophosphate + L-Lysyl-tRNA  (chloroplast)
   Genes: At3g13490
   KEGG R03658; MetaNetX MNXR145483
   Note: Imported from aragem model, gpr from Uniprot

16. L-asparagine:tRNA(Asn) ligase (AMP-forming), EC 6.1.1.22
   Adenosine 5-triphosphate + L-Asparagine + tRNA(Asn) -> Diphosphate, Pyrophosphate + Adenosine 5-monophosphate + L-Asparaginyl-tRNA(Asn)  (chloroplast)
   Genes: At4g17300
   KEGG R03648; MetaNetX MNXR153028
   Note: Imported from aragem model, gpr from Uniprot

17. L-aspartate:tRNA(Asp) ligase (AMP-forming), EC 6.1.1.12, 6.1.1.23
   Adenosine 5-triphosphate + Aspartate + tRNA(Asp) -> Diphosphate, Pyrophosphate + Adenosine 5-monophosphate + L-Aspartyl-tRNA(Asp)  (chloroplast)
   Genes: At4g33760
   KEGG R05577; MetaNetX MNXR153040
   Note: Imported from aragem model, gpr from Uniprot

18. L-tyrosine:tRNA(Tyr) ligase (AMP-forming), EC 6.1.1.1
   Adenosine 5-triphosphate + L-Tyrosine + tRNA(Tyr) -> Diphosphate, Pyrophosphate + Adenosine 5-monophosphate + L-Tyrosyl-tRNA(Tyr)  (chloroplast)
   Genes: At3g02660
   KEGG R02918; MetaNetX MNXR146616
   Note: Imported from aragem model, gpr from Uniprot

19. L-proline:tRNA(Pro) ligase (AMP-forming), EC 6.1.1.15
   Adenosine 5-triphosphate + L-Proline + tRNA(Pro) -> Diphosphate, Pyrophosphate + Adenosine 5-monophosphate + L-Prolyl-tRNA(Pro)  (chloroplast)
   Genes: At5g52520
   KEGG R03661; MetaNetX MNXR146135
   Note: Imported from aragem model, gpr from Uniprot

20. L-glutamate:tRNA(Gln) ligase (AMP-forming), EC 6.1.1.24
   Adenosine 5-triphosphate + Glutamate + tRNA(Gln) -> Diphosphate, Pyrophosphate + Adenosine 5-monophosphate + L-Glutamyl-tRNA(Gln)  (chloroplast)
   KEGG R03651; MetaNetX MNXR145085
   Note: Evidence and GPR from Uniprot or BRENDA

21. Glu-tRNA(Gln):L-glutamine amido-ligase (ADP-forming), EC 6.3.5.7
   H2O, water + Adenosine 5-triphosphate + Glutamine + L-Glutamyl-tRNA(Gln) -> Adenosine 5-diphosphate + Orthophosphate + Glutamate + H+, proton + Glutaminyl-tRNA  (chloroplast)
   Genes: At3g25660
   KEGG R03905; MetaNetX MNXR145056
   Note: Evidence and GPR from Uniprot or BRENDA

Subsystem: Aminoacyl-tRNA biosynthesis